Model Exported from COBRA Toolbox (emilpaulitz/PCM): MetaCyc:L-citrulline biosynthesis
Organism: Arabidopsis thaliana
7 reactions and 19 genes.

- Adenosine 5-triphosphate + Glutamate + 2 H+, proton -> Adenosine 5-diphosphate + L-gamma-glutamyl in the chloroplast. ATP:L-glutamate 5-phosphotransferase (EC 2.7.2.11), encoded by lcl_NC_003071.7_prot_NP_001189714.1_5923 or lcl_NC_003071.7_prot_NP_001189715.1_5921 or lcl_NC_003071.7_prot_NP_181510.1_5922 or lcl_NC_003071.7_prot_NP_973641.1_5924 or lcl_NC_003074.8_prot_NP_001118846.1_7961 or lcl_NC_003074.8_prot_NP_191120.2_7960.
- NADPH + L-gamma-glutamyl -> NADP+ + Orthophosphate + H+, proton + L-glutamic in the chloroplast. L-glutamate-5-semialdehyde:NADP+ 5-oxidoreductase (phosphorylating) (EC 1.2.1.41), encoded by lcl_NC_003071.7_prot_NP_001189714.1_5923 or lcl_NC_003071.7_prot_NP_001189715.1_5921 or lcl_NC_003071.7_prot_NP_181510.1_5922 or lcl_NC_003071.7_prot_NP_973641.1_5924 or lcl_NC_003074.8_prot_NP_001118846.1_7961 or lcl_NC_003074.8_prot_NP_191120.2_7960.
- L-glutamic <-> H2O, water + H+, proton + (S)-1-pyrroline-5-carboxylate in the chloroplast. (spontaneous), no gene assigned.
- H2O, water + Glutamine -> Ammonia + Glutamate in the chloroplast. L-glutamine amidohydrolase (EC 1.4.7.1, 2.6.1.85, 6.3.4.2, 6.3.5.5), encoded by lcl_NC_003071.7_prot_NP_181655.1_6232 or lcl_NC_003071.7_prot_NP_850127.1_3830 or lcl_NC_003076.8_prot_NP_001190529.1_8283 or lcl_NC_003076.8_prot_NP_001190530.1_8284 or lcl_NC_003076.8_prot_NP_200158.2_8282 or lcl_NC_003076.8_prot_NP_568134.1_584 or lcl_NC_003076.8_prot_NP_850763.1_583.
- alpha-Ketoglutarate, 2-Oxoglutarate + L-Ornithine + H+, proton <-> Glutamate + L-glutamic in the chloroplast. L-ornithine:2-oxo-acid aminotransferase (EC 2.6.1.13), encoded by GRMZM2G119583_T02.CDS or GRMZM2G119583_T01.CDS or GRMZM2G005973_T01.CDS. Evidence and GPR from Uniprot or BRENDA
- H2O, water + L-Arginine <-> L-Ornithine + Urea in the chloroplast. L-arginine amidinohydrolase (EC 3.5.3.1), encoded by ARGAH2 [At4g08870]. Imported from aragem model, gpr from Uniprot
- L-Ornithine + Carbamoyl phosphate <-> Orthophosphate + L-Citrulline in the chloroplast. Carbamoyl-phosphate:L-ornithine carbamoyltransferase (EC 2.1.3.3), encoded by OTC [AT1G75330] or lcl_NC_003070.9_prot_NP_177667.1_11562.